One subsystem of Lactobacillus rhamnosus strain Lrh21 (Tjmoutinho/Lactobacillus), a genome-scale metabolic model of Lacticaseibacillus rhamnosus: 10 reactions and 9 genes.
The model file names no subsystems; reactions are grouped by the subsystem or pathway that their identifiers have in BiGG, VMH, KEGG or MetaCyc, so a group may be only a fragment of its pathway.

1. N-Ribosylnicotinamide:orthophosphate ribosyltransferase, EC 2.4.2.1
   Phosphate + N-Ribosylnicotinamide <=> H+ + Nicotinamide + Ribose 1-phosphate  (cytosol)
   Genes: 47715_._161_._peg_._2196

2. Nicotinamide amidohydrolase, EC 3.5.1.19, 3.5.1.4
   H2O + Nicotinamide => NH3 + Niacin  (cytosol)
   Genes: 47715_._161_._peg_._1206

3. Nicotinate D-ribonucleoside:orthophosphate ribosyltransferase, EC 2.4.2.1
   Phosphate + Nicotinate D-ribonucleoside <=> H+ + Niacin + Ribose 1-phosphate  (cytosol)
   Genes: 47715_._161_._peg_._2196

4. Nicotinate D-ribonucleotide:diphosphate phosphoribosyltransferase, EC 2.4.2.11
   PPi + Nicotinate ribonucleotide <=> PRPP + Niacin  (cytosol)
   Genes: 47715_._161_._peg_._1207 or 47715_._161_._peg_._25

5. Nicotinate-nucleotide:pyrophosphate phosphoribosyltransferase (carboxylating), EC 2.4.2.19
   H+ + PRPP + Quinolinate => CO2 + PPi + Nicotinate ribonucleotide  (cytosol)
   Genes: 47715_._161_._peg_._2678

6. ATP:nicotinamide-nucleotide adenylyltransferase, EC 2.7.7.1, 2.7.7.18
   ATP + Nicotinate ribonucleotide <=> PPi + Deamido-NAD  (cytosol)
   Genes: 47715_._161_._peg_._153 or 47715_._161_._peg_._153

7. deamido-NAD+:ammonia ligase (AMP-forming), EC 6.3.1.5, 6.3.5.1
   ATP + NH3 + Deamido-NAD => NAD + PPi + AMP + 2 H+  (cytosol)
   Genes: 47715_._161_._peg_._27

8. ATP:N-ribosylnicotinamide 5'-phosphotransferase, EC 2.7.1.22
   ATP + N-Ribosylnicotinamide <=> ADP + H+ + Nicotinamide ribonucleotide  (cytosol)
   Genes: 47715_._161_._peg_._2639

9. ATP:nicotinamide-nucleotide adenylyltransferase, EC 2.7.7.1, 2.7.7.18
   ATP + Nicotinamide ribonucleotide <=> NAD + PPi  (cytosol)
   Genes: 47715_._161_._peg_._153

10. ATP:NAD+ 2'-phosphotransferase, EC 2.7.1.23
   ATP + NAD <=> NADP + ADP + H+  (cytosol)
   Genes: 47715_._161_._peg_._713

Genes: 47715_._161_._peg_._2678, 47715_._161_._peg_._1206, 47715_._161_._peg_._153, 47715_._161_._peg_._2196, 47715_._161_._peg_._1207, 47715_._161_._peg_._25, 47715_._161_._peg_._2639, 47715_._161_._peg_._713, 47715_._161_._peg_._27

Subsystem: Nicotinate and nicotinamide metabolism